One subsystem of 699186.6 (emmamglass/PATHGENN), a genome-scale metabolic model of Enterococcus faecalis R712: 22 reactions and 40 genes.
The model file names no subsystems; reactions are grouped by the subsystem or pathway that their identifiers have in BiGG, VMH, KEGG or MetaCyc, so a group may be only a fragment of its pathway.
Identifiers like str:Sterm_0677 are KEGG genes, often of other species, which seem to stand in for this genome's matching genes.

1. 2-Dehydro-3-Deoxy-D-Gluconate-6-Phosphate D-Glyceraldehyde-3-Phosphate-Lyase, EC 4.1.2.-, 4.1.2.14
   2-Keto-3-deoxy-6-phosphogluconate ⇌ Glyceraldehyde3-phosphate + Pyruvate  (cytosol)
   Genes: str:Sterm_0677 or efa:EF0423 or efi:OG1RF_12397 or efl:EF62_0935

2. Transketolase, EC 2.2.1.1
   D-Xylulose5-phosphate + alpha-D-Ribose 5-phosphate ⇌ Sedoheptulose7-phosphate + Glyceraldehyde3-phosphate  (cytosol)
   Genes: efd:EFD32_1324 or apv:Apar_0129

3. D-Fructose 6-phosphate:D-glyceraldehyde-3-phosphate glycolaldehyde transferase, EC 2.2.1.1
   D-Xylulose5-phosphate + D-Erythrose4-phosphate ⇌ Glyceraldehyde3-phosphate + 6-O-phosphonato-beta-D-fructofuranose  (cytosol)
   Genes: efd:EFD32_1324 or apv:Apar_0129

4. 2-Deoxy-D-Ribose-5-Phosphate Acetaldehyde-Lyase (D-Glyceraldehyde-3-Phosphate-Forming), EC 4.1.2.4
   deoxyribose-5-phosphate ⇌ Acetaldehyde + Glyceraldehyde3-phosphate  (cytosol)
   Genes: efa:EF0174

5. Transaldolase, EC 2.2.1.2
   Glyceraldehyde3-phosphate + Sedoheptulose7-phosphate ⇌ D-fructose-6-phosphate + D-Erythrose4-phosphate  (cytosol)
   Genes: cpat:CLPA_c08110

6. D-Arabino-Hex-3-Ulose-6-Phosphate Isomerase, EC 5.3.1.27
   D-arabino-6-Phospho-hex-3-ulose ⇌ 6-O-phosphonato-beta-D-fructofuranose  (cytosol)
   Genes: koy:J415_13235 or ecl:EcolC_1650 or clap:NCTC11466_04027

7. ATP:(R)-glycerate 2-phosphotransferase, EC 2.7.1.-, 2.7.1.165, 2.7.1.31
   Glycerate + ATP ⇌ 2-Phospho-D-glycerate + ADP + H+  (cytosol)
   Genes: efa:EF2646

8. Phosphoglucomutase, EC 5.4.2.2, 5.4.2.7
   Ribose 1-phosphate ⇌ alpha-D-Ribose 5-phosphate  (cytosol)
   Genes: efs:EFS1_1950 or efl:EF62_0559 or salx:SALLE_v1c03860

9. ATP:2-dehydro-3-deoxy-D-gluconate 6-phosphotransferase, EC 2.7.1.45
   ATP + 2-keto-3-deoxygluconate ⇌ 2-Dehydro-3-deoxy-D-galactonate 6-phosphate + ADP + H+  (cytosol)
   Genes: efd:EFD32_0655 or efi:OG1RF_10311

10. beta-D-Glucose:NADP+ 1-oxoreductase, EC 1.1.1.119, 1.1.1.47
   NADP + beta-D-Glucose ⇌ NADPH + H+ + Gluconolactone  (cytosol)
   Genes: efa:EF2382

11. D-Glucono-1,5-lactone lactonohydrolase, EC 3.1.1.17
   Gluconolactone + H2O ⇌ GLCN + H+  (cytosol)
   Genes: gim:F1728_26430

12. Gluconokinase, EC 2.7.1.12
   ATP + GLCN ⇌ ADP + H+ + 6-Phospho-D-gluconate  (cytosol)
   Genes: efs:EFS1_2648

13. 6-Phosphogluconolactonase, EC 3.1.1.31
   6-phospho-D-glucono-1-5-lactone + H2O ⇌ 6-Phospho-D-gluconate + H+  (cytosol)
   Genes: efa:EF1918

14. Phosphogluconate Dehydrogenase (Decarboxylating), EC 1.1.1.351, 1.1.1.44
   NADP + 6-Phospho-D-gluconate ⇌ NADPH + CO2 + D-Ribulose5-phosphate  (cytosol)
   Genes: snu:SPNA45_01674 or mkr:MKOR_00050 or efa:EF1049 or efs:EFS1_2570

15. Erythrose-4-Phosphate Epimerase, EC 5.1.3.1
   D-Ribulose5-phosphate ⇌ D-Xylulose5-phosphate  (cytosol)
   Genes: cml:BN424_1535 or ehr:EHR_05710 or efa:EF3118 or cbol:CGC65_09820

16. 5-phosphoribose isomerase, EC 5.3.1.6
   ribose-5-phosphate ⇌ D-Ribulose5-phosphate  (cytosol)
   Genes: sgg:SGGBAA2069_c19340 or efa:EF0197

17. beta-D-Glucose:NAD+ 1-oxoreductase, EC 1.1.1.118, 1.1.1.47
   NAD + beta-D-Glucose ⇌ NADH + H+ + Gluconolactone  (cytosol)
   Genes: efa:EF2382

18. Ribokinase, EC 2.7.1.15
   ATP + D-Ribose ⇌ ADP + H+ + ribose-5-phosphate  (cytosol)
   Genes: phau:PH4a_17015 or pvl:AOB99_08105 or pcib:F9282_09580 or efa:EF2961 or efl:EF62_2288 or mbj:KQ51_01759

19. 5-phosphoribose pyrophosphorylase, EC 2.7.6.1
   ATP + ribose-5-phosphate ⇌ AMP + H+ + PRPP  (cytosol)
   Genes: efi:OG1RF_12431 or efl:EF62_2435

20. 6-phosphoglucose dehydrogenase, EC 1.1.1.49
   NADP + beta-D-Glucose 6-phosphate ⇌ NADPH + H+ + 6-phospho-D-glucono-1-5-lactone  (cytosol)
   Genes: efa:EF1004

21. 2-Deoxy-D-ribose 1-phosphate 1,5-phosphomutase, EC 5.4.2.7
   deoxyribose-1-phosphate ⇌ deoxyribose-5-phosphate  (cytosol)
   Genes: efl:EF62_0559

22. Deoxyribokinase, EC 2.7.1.15
   deoxyribose-5-phosphate + ADP + H+ ⇌ Thyminose + ATP  (cytosol)
   Genes: phau:PH4a_17015 or pvl:AOB99_08105 or pcib:F9282_09580 or efa:EF2961 or efl:EF62_2288 or mbj:KQ51_01759

Genes: str:Sterm_0677, efa:EF0423, efi:OG1RF_12397, efl:EF62_0935, cml:BN424_1535, ehr:EHR_05710, efa:EF3118, cbol:CGC65_09820, efa:EF1918, efa:EF2646, efs:EFS1_1950, efl:EF62_0559, salx:SALLE_v1c03860, snu:SPNA45_01674, mkr:MKOR_00050, efa:EF1049, efs:EFS1_2570, efd:EFD32_1324, apv:Apar_0129, efd:EFD32_0655, efi:OG1RF_10311, gim:F1728_26430, efa:EF2382, sgg:SGGBAA2069_c19340, efa:EF0197, phau:PH4a_17015, pvl:AOB99_08105, pcib:F9282_09580, efa:EF2961, efl:EF62_2288, mbj:KQ51_01759, efi:OG1RF_12431, efl:EF62_2435, koy:J415_13235, ecl:EcolC_1650, clap:NCTC11466_04027, efa:EF1004, efs:EFS1_2648, efa:EF0174, cpat:CLPA_c08110

Subsystem: Pentose phosphate pathway